Organism: Escherichia coli
Category: Metabolic

Summary:
Phospholipids are membrane components in E. coli. The major phospholipids of E. coli are phosphatidylethanolamine, phosphatidylglycerol and cardiolipin. All phospholipids contain sn-glycerol-3-phosphate esterified with fatty acids at the sn-1 and sn-2 positions. The reaction starts from a glycerone phosphate (dihydroxyacetone phosphate) produced in glycolysis. The glycerone phosphate is transformed to a sn-glycerol 3-phosphate (glycerol 3 phosphate) by NADPH driven glycerol-3-phosphate dehydrogenase. Sn-glycerol 3-phosphate is transformed to a 1-acyl-sn-glycerol 3-phosphate(1-oleyl-2-lyso-phosphatidate , 1-palmitoylglycerol 3-phosphate , 1-stearoyl-sn-glycerol 3-phosphate). This can be achieve by a sn-glycerol-3-phosphate 1-0-acyltransferase that interacts either with a long-chain acyl-CoA or with an acyl-[acp]. The 1-acyl-sn-glycerol 3-phosphate is transformed into a 1,2-diacyl-sn-glycerol 3-phosphate through a 1-acylglycerol-3-phosphate O-acyltransferase. This compound is then converted into a CPD-diacylglycerol through a CTP (phosphatidate cytididyltransferase. CPD-diacylglycerol can be transformed either to a L-1-phosphatidylserine or a L-1-phosphatidylglycerol-phosphate through a phosphatidylserine synthase or a phosphatidylglycerophosphate synthase respectively. The L-1-phosphatidylserine transforms into L-1-phosphatidylethanolamine through a phosphatidylserine decarboxylase, o the other hand L-1-phosphatidylglycerol-phosphate gets transformed into a L-1-phosphatidyl-glycerol through a phosphatidylglycerophosphatase. These 2 products combines produce a cardiolipin and a ethanolamine. The L-1 phosphatidyl-glycerol can also interact with cardiolipin synthase resulting in a glycerol and a cardiolipin.

References:
PMID 26443744

Pathway: Phospholipid Biosynthesis CL(10:0/16:1(9Z)/20:1(13Z)/20:1(13Z)) (PW757156)